Histidine metabolism in an organism or community that the file does not name
Subsystem of iJSPpropionicus (Fxe/biomodels), a genome-scale metabolic model of an organism or community that the file does not name. It holds 10 reactions and 13 genes.
The model file names no subsystems; reactions are grouped by the subsystem or pathway that their identifiers have in BiGG, VMH, KEGG or MetaCyc, so a group may be only a fragment of its pathway.

- ATP C10H12N5O13P3 + Alpha-D-Ribose 5-phosphate <-> AMP C10H12N5O7P + H+ + 5-Phospho-alpha-D-ribose 1-diphosphate. phosphoribosylpyrophosphate synthetase (EC 2.7.6.1), encoded by Ppro_0886.
- ATP C10H12N5O13P3 + 5-Phospho-alpha-D-ribose 1-diphosphate -> Diphosphate + 1-(5-Phosphoribosyl)-ATP. ATP phosphoribosyltransferase (EC 2.4.2.17), encoded by Ppro_2908 or Ppro_2811.
- H2O + 1-(5-Phosphoribosyl)-ATP -> H+ + Diphosphate + 1-(5-Phosphoribosyl)-AMP. phosphoribosyl-ATP pyrophosphatase (EC 3.6.1.31), encoded by Ppro_2915 or Ppro_2810.
- H+ + H2O + 1-(5-Phosphoribosyl)-AMP -> 1-(5-Phosphoribosyl)-5-[(5-phosphoribosylamino)methylideneamino]imidazole-4-carboxamide. phosphoribosyl-AMP cyclohydrolase (EC 3.5.4.19), encoded by Ppro_2810.
- 1-(5-Phosphoribosyl)-5-[(5-phosphoribosylamino)methylideneamino]imidazole-4-carboxamide <-> 5-[(5-phospho-1-deoxyribulos-1-ylamino)methylideneamino]-1-(5-phosphoribosyl)imidazole-4-carboxamide. 1-(5-phosphoribosyl)-5-[(5-phosphoribosylamino)methylideneamino)imidazole-4-carboxamide isomerase (EC 5.3.1.16), encoded by Ppro_2917.
- gln-L + 5-[(5-phospho-1-deoxyribulos-1-ylamino)methylideneamino]-1-(5-phosphoribosyl)imidazole-4-carboxamide -> 5-Amino-1-(5-Phospho-D-ribosyl)imidazole-4-carboxamide + D-erythro-1-(Imidazol-4-yl)glycerol 3-phosphate + glu-L + 2 H+. Imidazole-glycerol-3-phosphate synthase (EC 2.4.2.-, 4.1.3.-, 4.3.2.), encoded by Ppro_2918 and Ppro_2916.
- D-erythro-1-(Imidazol-4-yl)glycerol 3-phosphate + H+ -> H2O + 3-(Imidazol-4-yl)-2-oxopropyl phosphate. imidazoleglycerol-phosphate dehydratase (EC 4.2.1.19), encoded by Ppro_2905.
- glu-L + 3-(Imidazol-4-yl)-2-oxopropyl phosphate -> 2-Oxoglutarate + H+ + L-Histidinol phosphate. histidinol-phosphate transaminase (EC 2.6.1.9), encoded by Ppro_2906 or Ppro_1573.
- H2O + L-Histidinol phosphate -> L-Histidinol + Phosphate. histidinol-phosphatase (EC 3.1.3.15), encoded by Ppro_2458.
- H2O + L-Histidinol + 2 NAD+ -> 3 H+ + his-L + 2 NADH. histidinol dehydrogenase (EC 1.1.1.23), encoded by Ppro_2907.

Genes: Ppro_2908, Ppro_2811, Ppro_2907, Ppro_2458, Ppro_2906, Ppro_1573, Ppro_2918, Ppro_2916, Ppro_2905, Ppro_2810, Ppro_2915, Ppro_2917, Ppro_0886